bsubtilis (hollowjellyfish0405/GEM-Analysis-gapseq-AlphaGEM-Zebrafish): L-glutamate degradation XI (reductive Stickland reaction)
Organism: an organism or community that the file does not name
10 reactions and 12 genes.

- H2O + NAD + L-Glutamate <-> H+ + NH3 + NADH + 2-Oxoglutarate in the cytosol. L-Glutamate:NAD+ oxidoreductase (deaminating) (EC 1.4.1.3), encoded by sp_P39633_P39633 or sp_P50735_P50735. KEGG R00243; MetaNetX MNXR100085.
- NAD + (S)-2-Hydroxyglutarate <-> H+ + NADH + 2-Oxoglutarate in the cytosol. (S)-alpha-hydroxyglutarate dehydrogenase (EC 1.1.1.399), encoded by sp_P35136_P35136. MetaNetX MNXR95630.
- NAD + 2-Hydroxyglutarate <-> H+ + NADH + 2-Oxoglutarate in the cytosol. rxn11732 (EC 1.1.1.399), encoded by sp_P35136_P35136. KEGG R08198; MetaNetX MNXR111769.
- NAD + (R)-2-Hydroxyglutarate <-> H+ + NADH + 2-Oxoglutarate in the cytosol. KETOGLUTREDUCT-RXN (EC 1.1.1.399), encoded by sp_P35136_P35136.
- 2 NADH + Crotonyl-CoA + 2 Oxidizedferredoxin -> 2 NAD + Butyryl-CoA + 2 Reducedferredoxin in the cytosol. Butyryl-CoA dehydrogenase (Etf complex) (EC 1.3.1.109), encoded by (sp_O32176_O32176 or sp_O34421_O34421 or sp_P45857_P45857 or sp_P45867_P45867) and sp_P94551_P94551.
- Acetate + Butyryl-CoA <-> Acetyl-CoA + Butyrate in the cytosol. Butanoyl-CoA:acetate CoA-transferase (EC 2.8.3.1, 2.8.3.8), encoded by (sp_O34317_O34317 or sp_P42315_P42315) and (sp_O34466_O34466 or sp_P42316_P42316). KEGG R01179; MetaNetX MNXR106854.
- Acetate + Acetoacetyl-CoA <-> Acetyl-CoA + Acetoacetate in the cytosol. Acetoacetyl-CoA:acetate CoA-transferase (EC 2.8.3.1, 2.8.3.8), encoded by (sp_O34317_O34317 or sp_P42315_P42315) and (sp_O34466_O34466 or sp_P42316_P42316). KEGG R01359; MetaNetX MNXR95193.
- H+ + Acetyl-CoA + 3-Hydroxy-5-oxohexanoate <-> Acetate + 3-Hydroxy-5-oxohexanoyl-CoA in the cytosol. 3-hydroxy-5-oxohexanoyl-CoA:acetate CoA-transferase (EC 2.8.3.1, 2.8.3.8), encoded by (sp_O34317_O34317 or sp_P42315_P42315) and (sp_O34466_O34466 or sp_P42316_P42316). KEGG R07832; MetaNetX MNXR111417.
- Acetate + Acyl-CoA -> H+ + Acetyl-CoA + Alkanate in the cytosol. Acyl-CoA:acetate CoA-transferase (EC 2.8.3.1, 2.8.3.8), encoded by (sp_O34317_O34317 or sp_P42315_P42315) and (sp_O34466_O34466 or sp_P42316_P42316). KEGG R00393; MetaNetX MNXR106511.
- Acetyl-CoA + Hexanoate <-> Acetate + Hexanoyl-CoA in the cytosol. Acetyl-CoA:hexanoate-CoA transferase (EC 2.8.3.1, 2.8.3.8), encoded by (sp_O34317_O34317 or sp_P42315_P42315) and (sp_O34466_O34466 or sp_P42316_P42316).

Genes: sp_P39633_P39633, sp_P50735_P50735, sp_O34317_O34317, sp_P42315_P42315, sp_O34466_O34466, sp_P42316_P42316, sp_P35136_P35136, sp_O32176_O32176, sp_O34421_O34421, sp_P45857_P45857, sp_P45867_P45867, sp_P94551_P94551